AGORA2 Neisseria sicca ATCC 29256: NAD metabolism
Organism: Neisseria sicca ATCC 29256
13 reactions and 12 genes.
Reactions are grouped by the subsystem they have in other AGORA2 strains.

- L-aspartate + Water + O2 => Hydrogen peroxide + Ammonium + Oxaloacetate in the cytoplasm. L-aspartate oxidase (EC 1.4.3.16), encoded by NEISICOT_RS02830 or NEISICOT_RS12480.
- L-aspartate + Fumarate => proton + Iminoaspartate + Succinate in the cytoplasm. L-aspartate oxidase (EC 1.4.3.16), no gene assigned.
- Dihydroxyacetone phosphate + Iminoaspartate => 2 Water + hydrogenphosphate + quinolinate(2-) in the cytoplasm. quinolinate synthase (EC 4.1.99.-), encoded by NEISICOT_RS02835.
- 2 proton + 5-Phospho-alpha-D-ribose 1-diphosphate + quinolinate(2-) => Carbon dioxide + Nicotinate D-ribonucleotide + Diphosphate in the cytoplasm. Nicotinate-Nucleotide Diphosphorylase (Carboxylating) (EC 2.4.2.19), encoded by NEISICOT_RS02845.
- ATP + proton + Nicotinate D-ribonucleotide => Deamino-NAD+ + Diphosphate in the cytoplasm. Nicotinate-Nucleotide Adenylyltransferase (EC 2.7.7.1, 2.7.7.18), encoded by NEISICOT_RS11020.
- ATP + Deamino-NAD+ + Ammonium => AMP + proton + Nicotinamide adenine dinucleotide + Diphosphate in the cytoplasm. NAD synthase (nh3) (EC 6.3.1.5, 6.3.5.1), encoded by NEISICOT_RS13240.
- 5,6-Dimethylbenzimidazole + Nicotinate D-ribonucleotide => N1-(5-Phospho-alpha-D-ribosyl)-5,6-dimethylbenzimidazole + proton + Nicotinate in the cytoplasm. Nicotinate-nucleotide dimethylbenzimidazole phosphoribosyltransferase (EC 2.4.2.21), no gene assigned.
- proton + Nicotinate + 5-Phospho-alpha-D-ribose 1-diphosphate => Nicotinate D-ribonucleotide + Diphosphate in the cytoplasm. NAPRTase (EC 2.4.2.11), encoded by NEISICOT_RS09505.
- L-aspartate + O2 => Hydrogen peroxide + proton + Iminoaspartate in the cytoplasm. L-aspartate oxidase (EC 1.4.3.16), encoded by NEISICOT_RS02830 or NEISICOT_RS12480.
- ATP + Nicotinamide adenine dinucleotide => ADP + proton + Nicotinamide adenine dinucleotide phosphate in the cytoplasm. NAD Kinase (EC 2.7.1.23), encoded by NEISICOT_RS03700.
- dTTP + Nicotinamide adenine dinucleotide => dTDP + proton + Nicotinamide adenine dinucleotide phosphate in the cytoplasm. NAD kinase (dTTP) (EC 2.7.1.23), encoded by NEISICOT_RS03700.
- Water + Nicotinamide => Nicotinate + Ammonium in the cytoplasm. nicotinamidase (EC 3.5.1.19), encoded by NEISICOT_RS12685 or NEISICOT_RS01540.
- Nicotinamide adenine dinucleotide + Nicotinamide adenine dinucleotide phosphate - reduced <=> Nicotinamide adenine dinucleotide - reduced + Nicotinamide adenine dinucleotide phosphate in the cytoplasm. NAD(P) transhydrogenase (B-specific) (EC 1.6.1.1), encoded by NEISICOT_RS06435 or NEISICOT_RS06455.

Genes: NEISICOT_RS02830, NEISICOT_RS12480, NEISICOT_RS03700, NEISICOT_RS13240, NEISICOT_RS09505, NEISICOT_RS12685, NEISICOT_RS01540, NEISICOT_RS11020, NEISICOT_RS02845, NEISICOT_RS02835, NEISICOT_RS06435, NEISICOT_RS06455